A KEGG organism pathway
Organism: Novosphingobium sp. Gsoil 351 (Prokaryotes > Bacteria > Alphaproteobacteria > Novosphingobium)
The steps and any description are KEGG's general ones. This genome's genes are matched to them by orthology.
Only part of this genome's gene assignments is listed here.

## Reactions
* Palmitoyl-CoA => 3-Dehydrosphinganine. Palmitoyl-CoA + L-Serine <=> 3-Dehydrosphinganine + CoA + CO2 (R01281, EC 2.3.1.50). Catalysed by serine palmitoyltransferase: GKE62_08845.
* Sulfatide => Galactosylceramide. Sulfatide + H2O <=> Galactosylceramide + Sulfate (R04856, EC 3.1.6.8). Catalysed by arylsulfatase A: GKE62_05905.
* Lactosylceramide => Glucosylceramide. Lactosylceramide + H2O <=> Glucosylceramide + D-Galactose (R03355, EC 3.2.1.23). Catalysed by beta-galactosidase: GKE62_05915, GKE62_05920.
* Lactosylceramide sulfate => Lactosylceramide. Lactosylceramide sulfate + H2O <=> Lactosylceramide + Sulfate (R12961, EC 3.1.6.8). Catalysed by arylsulfatase A: GKE62_05905.

Name of this pathway: Sphingolipid metabolism - Novosphingobium sp. Gsoil 351
KEGG pathway nog00600
Class: Metabolism > Lipid metabolism
